Murein Biosynthesis in Pseudomonas putida KT2440
Subsystem of m9-EX_glcn_e:7.44Context_Model (extrevaro/e-merlin), a genome-scale metabolic model of Pseudomonas putida KT2440. It holds 12 reactions and 11 genes.
The model file names no subsystems; reactions are grouped by the subsystem or pathway that their identifiers have in BiGG, VMH, KEGG or MetaCyc, so a group may be only a fragment of its pathway.

1. Murein D,D-carboxypeptidase (murein5p3p) (periplasm), EC 3.4.16.4
   H2O + Two linked disacharide pentapeptide and tripeptide murein units (uncrosslinked, middle of chain) → D-Alanine + Two linked disacharide tetrapeptide and tripeptide murein units (uncrosslinked, middle of chain)  (periplasm)
   Genes: PP_2098 or PP_4803

2. Murein polymerizing transglycosylase
   2 Undecaprenyl-diphospho-N-acetylmuramoyl-(N-acetylglucosamine)-L-ala-D-glu-meso-2,6-diaminopimeloyl-D-ala-D-ala [cytosol] → 2 H+ [cytosol] + Two linked disacharide pentapeptide murein units (uncrosslinked, middle of chain) [periplasm] + 2 Undecaprenyl diphosphate [cytosol]
   Genes: (PP_0572 and PP_0601 and PP_1336) or (PP_0601 and PP_1336 and PP_4683) or (PP_0601 and PP_1336 and PP_5084) or (PP_0601 and PP_1336 and PP_5107)

3. Murein crosslinking transpeptidase 1A:(A2pm->D-ala) (periplasm)
   Two linked disacharide pentapeptide murein units (uncrosslinked, middle of chain) → D-Alanine + Two disacharide linked murein units, pentapeptide crosslinked tetrapeptide (A2pm->D-ala) (middle of chain)  (periplasm)
   Genes: PP_1331 or PP_3741 or PP_4683 or PP_4807 or PP_5084

4. Murein D,D-carboxypeptidase (murein5px4p) (periplasm), EC 3.4.16.4
   H2O + Two disacharide linked murein units, pentapeptide crosslinked tetrapeptide (A2pm->D-ala) (middle of chain) → D-Alanine + Two disacharide linked murein units, tetrapeptide corsslinked tetrapeptide (A2pm->D-ala) (middle of chain)  (periplasm)
   Genes: PP_2098 or PP_4803

5. Murein L,D-carboxypeptidase (murein5px4p) (periplasm), EC 3.4.17.13
   H2O + Two disacharide linked murein units, pentapeptide crosslinked tetrapeptide (A2pm->D-ala) (middle of chain) → D-Alanyl-D-alanine + Two disacharide linked murein units, tripeptide crosslinked tetrapeptide (A2pm->D-ala) (middle of chain)  (periplasm)

6. Murein crosslinking transpeptidase 1B:(A2pm->A2pm) (periplasm)
   Two linked disacharide pentapeptide murein units (uncrosslinked, middle of chain) → D-Alanyl-D-alanine + Two disacharide linked murein units, pentapeptide corsslinked tripeptide (A2pm->A2pm) (middle of chain)  (periplasm)
   Genes: PP_4683 or PP_5084

7. Murein L,D-carboxypeptidase (murein5px3p) (periplasm), EC 3.4.17.13
   H2O + Two disacharide linked murein units, pentapeptide corsslinked tripeptide (A2pm->A2pm) (middle of chain) → D-Alanyl-D-alanine + Two disacharide linked murein units, tripeptide crosslinked tripeptide (A2pm->A2pm) (middle of chain)  (periplasm)

8. Murein D,D-carboxypeptidase (murein5p5p) (periplasm), EC 3.4.16.4
   H2O + Two linked disacharide pentapeptide murein units (uncrosslinked, middle of chain) → D-Alanine + Two linked disacharide pentapeptide and tetrapeptide murein units (uncrosslinked, middle of chain)  (periplasm)
   Genes: PP_2098 or PP_4803

9. Murein D,D-carboxypeptidase (murein5p4p) (periplasm), EC 3.4.16.4
   H2O + Two linked disacharide pentapeptide and tetrapeptide murein units (uncrosslinked, middle of chain) → D-Alanine + Two linked disacharide tetrapeptide murein units (uncrosslinked, middle of chain)  (periplasm)
   Genes: PP_2098 or PP_4803

10. Murein polymerizing transglycosylase 2 (three linked units)
   Two linked disacharide pentapeptide murein units (uncrosslinked, middle of chain) [periplasm] + Undecaprenyl-diphospho-N-acetylmuramoyl-(N-acetylglucosamine)-L-ala-D-glu-meso-2,6-diaminopimeloyl-D-ala-D-ala [cytosol] → H+ [cytosol] + Three linked disacharide pentapeptide murein units (uncrosslinked, middle of chain) [periplasm] + Undecaprenyl diphosphate [cytosol]
   Genes: (PP_0572 and PP_0601 and PP_1336) or (PP_0601 and PP_1336 and PP_4683) or (PP_0601 and PP_1336 and PP_5084) or (PP_0601 and PP_1336 and PP_5107)

11. Murein crosslinking transpeptidase 1A:(A2pm->D-ala) (periplasm)
   Three linked disacharide pentapeptide murein units (uncrosslinked, middle of chain) → 2 D-Alanine + Three disacharide linked murein units (pentapeptide crosslinked tetrapeptide (A2pm->D-ala) tetrapeptide corsslinked tetrapeptide (A2pm->D-ala)) (middle of chain)  (periplasm)
   Genes: PP_1331 or PP_3741 or PP_4683 or PP_5084

12. Murein D,D-carboxypeptidase (murein5px4px4p) (periplasm), EC 3.4.16.4
   H2O + Three disacharide linked murein units (pentapeptide crosslinked tetrapeptide (A2pm->D-ala) tetrapeptide corsslinked tetrapeptide (A2pm->D-ala)) (middle of chain) → D-Alanine + Three disacharide linked murein units (tetrapeptide crosslinked tetrapeptide (A2pm->D-ala) & tetrapeptide corsslinked tetrapeptide (A2pm->D-ala)) (middle of chain)  (periplasm)
   Genes: PP_2098 or PP_4803

Genes: PP_1331, PP_3741, PP_4683, PP_4807, PP_5084, PP_2098, PP_4803, PP_0572, PP_0601, PP_1336, PP_5107